One subsystem of AGORA2 Streptococcus pneumoniae GA13455, a genome-scale metabolic model of Streptococcus pneumoniae GA13455, version 2.01: 4 reactions and 6 genes.

1. acetolactate decarboxylase, EC 4.1.1.5
   (S)-2-Acetolactate + H+ → (R)-Acetoin + CO2  (cytosol)
   Genes: SPAR30_RS09365

2. acetoin dehydrogenase complex, EC 2.3.1.190
   (R)-Acetoin + CoA + NAD+ ⇌ Acetaldehyde + Acetyl-CoA + H+ + NADH  (cytosol)
   Genes: SPAR30_RS07885 and SPAR30_RS07880 and SPAR30_RS07890 and SPAR30_RS07895

3. R R butanediol dehydrogenase, EC 1.1.1.4
   R R 2 3 Butanediol + NAD+ ⇌ (R)-Acetoin + H+ + NADH  (cytosol)
   Genes: SPAR30_RS05260

4. (S,S)-Butane-2,3-diol:NAD+ oxidoreductase, EC 1.1.1.76
   (S,S)-2,3-Butanediol + NAD+ ⇌ (S)-Acetoin + H+ + NADH  (cytosol)
   Genes: SPAR30_RS05260

Subsystem: Butanoate metabolism